Pathway: Degradation of aromatic compounds - Anabaenopsis elenkinii
KEGG pathway aee01220
Organism: Anabaenopsis elenkinii (Prokaryotes > Bacteria > Cyanobacteriota > Anabaenopsis)
Genes are placed on KEGG's reference pathway by orthology. The organism may not use every step.
Class: Pathway map

[Reactions]
Phenol => 4-Hydroxybenzoate. 4-Hydroxybenzoate <=> Phenol + CO2 (R01238, EC 4.1.1.61). Catalysed by flavin prenyltransferase: IM676_01025.
1-Hydroxymethylnaphthalene => 1-Naphthaldehyde. 1-Hydroxymethylnaphthalene + NAD+ <=> 1-Naphthaldehyde + NADH + H+ (R06917, EC 1.1.1.1). Catalysed by alcohol dehydrogenase, propanol-preferring: IM676_01755.
(2-Naphthyl)methanol => 2-Naphthaldehyde. (2-Naphthyl)methanol + NAD+ <=> 2-Naphthaldehyde + NADH + H+ (R06927, EC 1.1.1.1). Catalysed by alcohol dehydrogenase, propanol-preferring: IM676_01755.
